AGORA2 Enterococcus faecalis ERV103: Vitamin A metabolism
Organism: Enterococcus faecalis ERV103
4 reactions and 8 genes.

1. Retinol Dehydrogenase (All-Trans) (RDH1), EC 1.1.1.1, 1.1.1.105
   NAD+ + All-trans-Retinol <-> H+ + NADH + All-trans-Retinal  (cytosol)
   Genes: WP_002382342.1 or HMPREF1328_RS06105 or HMPREF1328_RS07000 or WP_002359028.1 or HMPREF1328_RS05275
   Rhea 21287; KEGG R02124; MetaNetX MNXR103439

2. Retinol Isomerase (11-Cis) (RETI1), EC 5.2.1.7
   All-trans-Retinol <-> 11-cis-retinol  (cytosol)
   Genes: WP_002357096.1
   MetaNetX MNXR104002

3. Long-Chain-Alcohol O-Fatty-Acyltransferase (HMR_6671), EC 2.3.1.75, 2.3.1.76, 2.3.1.135
   Palmitoyl-CoA (n-C16:0CoA) + 11-cis-retinol <-> 11-Cis-Retinyl-Palmitate + CoA  (cytosol)
   Genes: HMPREF1328_RS05520 or WP_002355836.1
   KEGG R08381

4. Acyl-CoA:retinol O-acyltransferase (RTNLAT)
   Acyl coenzyme A + All-trans-Retinol <-> Retinyl Ester + CoA + H+  (cytosol)
   Genes: WP_002355836.1 or HMPREF1328_RS05520

Genes: HMPREF1328_RS05520, WP_002355836.1, WP_002382342.1, HMPREF1328_RS06105, HMPREF1328_RS07000, WP_002359028.1, HMPREF1328_RS05275, WP_002357096.1